One subsystem of The Consensus Genome-Scale Metabolic Model of Yeast (saranicolesousa/S4WC), a genome-scale metabolic model of Saccharomyces cerevisiae S288C: 471 reactions and 32 genes (part 4 of 4).

- H+ + phosphatidate (1-16:0, 2-16:1) + CTP <=> diphosphate + CDP-diacylglycerol (1-16:0, 2-16:1) in the endoplasmic reticulum membrane. CDP-diacylglycerol synthase (1-16:0, 2-16:1), ER membrane (EC 2.7.7.41), encoded by CDS1 [YBR029C]. PMID 22345606.
- CDP-diacylglycerol (1-16:0, 2-16:1) + L-serine => 2 H+ + CMP + phosphatidyl-L-serine (1-16:0, 2-16:1) in the endoplasmic reticulum membrane. PS synthase (1-16:0, 2-16:1), ER membrane (EC 2.7.8.8), encoded by CHO1 [YER026C]. PMID 22345606. model.S(1281,1138) curated (PR #222)
- H+ + diglyceride (1-16:1, 2-16:1) + CTP => phosphatidate (1-16:1, 2-16:1) + CDP in the endoplasmic reticulum membrane. DAG kinase (1-16:1, 2-16:1), ER membrane (EC 2.7.1.174), encoded by DGK1 [YOR311C]. PMID 22345606. model.S(1281,1205) curated (PR #222)
- H+ + phosphatidate (1-16:1, 2-16:1) + CTP <=> diphosphate + CDP-diacylglycerol (1-16:1, 2-16:1) in the endoplasmic reticulum membrane. CDP-diacylglycerol synthase (1-16:1, 2-16:1), ER membrane (EC 2.7.7.41), encoded by CDS1 [YBR029C]. PMID 22345606.
- CDP-diacylglycerol (1-16:1, 2-16:1) + L-serine => 2 H+ + CMP + phosphatidyl-L-serine (1-16:1, 2-16:1) in the endoplasmic reticulum membrane. PS synthase (1-16:1, 2-16:1), ER membrane (EC 2.7.8.8), encoded by CHO1 [YER026C]. PMID 22345606. model.S(1281,1139) curated (PR #222)
- H+ + diglyceride (1-18:0, 2-16:1) + CTP => phosphatidate (1-18:0, 2-16:1) + CDP in the endoplasmic reticulum membrane. DAG kinase (1-18:0, 2-16:1), ER membrane (EC 2.7.1.174), encoded by DGK1 [YOR311C]. PMID 22345606. model.S(1281,1206) curated (PR #222)
- H+ + phosphatidate (1-18:0, 2-16:1) + CTP <=> diphosphate + CDP-diacylglycerol (1-18:0, 2-16:1) in the endoplasmic reticulum membrane. CDP-diacylglycerol synthase (1-18:0, 2-16:1), ER membrane (EC 2.7.7.41), encoded by CDS1 [YBR029C]. PMID 22345606.
- CDP-diacylglycerol (1-18:0, 2-16:1) + L-serine => 2 H+ + CMP + phosphatidyl-L-serine (1-18:0, 2-16:1) in the endoplasmic reticulum membrane. PS synthase (1-18:0, 2-16:1), ER membrane (EC 2.7.8.8), encoded by CHO1 [YER026C]. PMID 22345606. model.S(1281,1140) curated (PR #222)
- H+ + diglyceride (1-18:1, 2-16:1) + CTP => phosphatidate (1-18:1, 2-16:1) + CDP in the endoplasmic reticulum membrane. DAG kinase (1-18:1, 2-16:1), ER membrane (EC 2.7.1.174), encoded by DGK1 [YOR311C]. PMID 22345606. model.S(1281,1207) curated (PR #222)
- H+ + phosphatidate (1-18:1, 2-16:1) + CTP <=> diphosphate + CDP-diacylglycerol (1-18:1, 2-16:1) in the endoplasmic reticulum membrane. CDP-diacylglycerol synthase (1-18:1, 2-16:1), ER membrane (EC 2.7.7.41), encoded by CDS1 [YBR029C]. PMID 22345606.
- CDP-diacylglycerol (1-18:1, 2-16:1) + L-serine => 2 H+ + CMP + phosphatidyl-L-serine (1-18:1, 2-16:1) in the endoplasmic reticulum membrane. PS synthase (1-18:1, 2-16:1), ER membrane (EC 2.7.8.8), encoded by CHO1 [YER026C]. PMID 22345606. model.S(1281,1141) curated (PR #222)
- H+ + diglyceride (1-16:0, 2-18:1) + CTP => phosphatidate (1-16:0, 2-18:1) + CDP in the endoplasmic reticulum membrane. DAG kinase (1-16:0, 2-18:1), ER membrane (EC 2.7.1.174), encoded by DGK1 [YOR311C]. PMID 22345606. model.S(1281,1208) curated (PR #222)
- H+ + phosphatidate (1-16:0, 2-18:1) + CTP <=> diphosphate + CDP-diacylglycerol (1-16:0, 2-18:1) in the endoplasmic reticulum membrane. CDP-diacylglycerol synthase (1-16:0, 2-18:1), ER membrane (EC 2.7.7.41), encoded by CDS1 [YBR029C]. PMID 22345606.
- CDP-diacylglycerol (1-16:0, 2-18:1) + L-serine => 2 H+ + CMP + phosphatidyl-L-serine (1-16:0, 2-18:1) in the endoplasmic reticulum membrane. PS synthase (1-16:0, 2-18:1), ER membrane (EC 2.7.8.8), encoded by CHO1 [YER026C]. PMID 22345606. model.S(1281,1142) curated (PR #222)
- H+ + diglyceride (1-16:1, 2-18:1) + CTP => phosphatidate (1-16:1, 2-18:1) + CDP in the endoplasmic reticulum membrane. DAG kinase (1-16:1, 2-18:1), ER membrane (EC 2.7.1.174), encoded by DGK1 [YOR311C]. PMID 22345606. model.S(1281,1209) curated (PR #222)
- H+ + phosphatidate (1-16:1, 2-18:1) + CTP <=> diphosphate + CDP-diacylglycerol (1-16:1, 2-18:1) in the endoplasmic reticulum membrane. CDP-diacylglycerol synthase (1-16:1, 2-18:1), ER membrane (EC 2.7.7.41), encoded by CDS1 [YBR029C]. PMID 22345606.
- CDP-diacylglycerol (1-16:1, 2-18:1) + L-serine => 2 H+ + CMP + phosphatidyl-L-serine (1-16:1, 2-18:1) in the endoplasmic reticulum membrane. PS synthase (1-16:1, 2-18:1), ER membrane (EC 2.7.8.8), encoded by CHO1 [YER026C]. PMID 22345606. model.S(1281,1143) curated (PR #222)
- H+ + diglyceride (1-18:0, 2-18:1) + CTP => phosphatidate (1-18:0, 2-18:1) + CDP in the endoplasmic reticulum membrane. DAG kinase (1-18:0, 2-18:1), ER membrane (EC 2.7.1.174), encoded by DGK1 [YOR311C]. PMID 22345606. model.S(1281,1210) curated (PR #222)
- H+ + phosphatidate (1-18:0, 2-18:1) + CTP <=> diphosphate + CDP-diacylglycerol (1-18:0, 2-18:1) in the endoplasmic reticulum membrane. CDP-diacylglycerol synthase (1-18:0, 2-18:1), ER membrane (EC 2.7.7.41), encoded by CDS1 [YBR029C]. PMID 22345606.
- CDP-diacylglycerol (1-18:0, 2-18:1) + L-serine => 2 H+ + CMP + phosphatidyl-L-serine (1-18:0, 2-18:1) in the endoplasmic reticulum membrane. PS synthase (1-18:0, 2-18:1), ER membrane (EC 2.7.8.8), encoded by CHO1 [YER026C]. PMID 22345606. model.S(1281,1144) curated (PR #222)
- H+ + diglyceride (1-18:1, 2-18:1) + CTP => phosphatidate (1-18:1, 2-18:1) + CDP in the endoplasmic reticulum membrane. DAG kinase (1-18:1, 2-18:1), ER membrane (EC 2.7.1.174), encoded by DGK1 [YOR311C]. PMID 22345606. model.S(1281,1211) curated (PR #222)
- H+ + phosphatidate (1-18:1, 2-18:1) + CTP <=> diphosphate + CDP-diacylglycerol (1-18:1, 2-18:1) in the endoplasmic reticulum membrane. CDP-diacylglycerol synthase (1-18:1, 2-18:1), ER membrane (EC 2.7.7.41), encoded by CDS1 [YBR029C]. PMID 22345606.
- CDP-diacylglycerol (1-18:1, 2-18:1) + L-serine => 2 H+ + CMP + phosphatidyl-L-serine (1-18:1, 2-18:1) in the endoplasmic reticulum membrane. PS synthase (1-18:1, 2-18:1), ER membrane (EC 2.7.8.8), encoded by CHO1 [YER026C]. PMID 22345606. model.S(1281,1145) curated (PR #222)
- diglyceride (1-16:0, 2-16:1) + CDP-ethanolamine => H+ + CMP + phosphatidylethanolamine (1-16:0, 2-16:1) in the endoplasmic reticulum membrane. ethanolaminephosphotransferase (1-16:0, 2-16:1), ER membrane (EC 2.7.8.1, 2.7.8.2), encoded by EPT1 [YHR123W]. PMID 22345606.
- phosphatidylethanolamine (1-16:0, 2-16:1) + S-adenosyl-L-methionine => H+ + S-adenosyl-L-homocysteine + phosphatidyl-N-methylethanolamine (1-16:0, 2-16:1) in the endoplasmic reticulum membrane. PE methyltransferase (1-16:0, 2-16:1), ER membrane (EC 2.1.1.17, 2.1.1.71), encoded by CHO2 [YGR157W]. PMID 22345606.
- S-adenosyl-L-methionine + phosphatidyl-N-methylethanolamine (1-16:0, 2-16:1) => H+ + S-adenosyl-L-homocysteine + phosphatidyl-N,N-dimethylethanolamine (1-16:0, 2-16:1) in the endoplasmic reticulum membrane. phosphatidyl-N-methylethanolamine methyltransferase (1-16:0, 2-16:1), ER membrane (EC 2.1.1.17, 2.1.1.71), encoded by OPI3 [YJR073C]. PMID 22345606.
- S-adenosyl-L-methionine + phosphatidyl-N,N-dimethylethanolamine (1-16:0, 2-16:1) => H+ + S-adenosyl-L-homocysteine + phosphatidylcholine (1-16:0, 2-16:1) in the endoplasmic reticulum membrane. phosphatidyl-N,N-dimethylethanolamine methyltransferase (1-16:0, 2-16:1), ER membrane (EC 2.1.1.17, 2.1.1.71), encoded by OPI3 [YJR073C]. PMID 22345606.
- H2O + phosphatidylcholine (1-16:0, 2-16:1) => H+ + palmitoleate + 1-acylglycerophosphocholine (16:0) in the endoplasmic reticulum membrane. PC phospholipase B (1-16:0, 2-16:1), ER membrane (EC 3.1.1.5), encoded by NTE1 [YML059C]. PMID 22345606.
- H2O + 1-acylglycerophosphocholine (16:0) => H+ + palmitate + sn-glycero-3-phosphocholine in the endoplasmic reticulum membrane. LPC phospholipase B (16:0), ER membrane (EC 3.1.1.5), encoded by NTE1 [YML059C]. PMID 22345606.
- diglyceride (1-16:1, 2-16:1) + CDP-ethanolamine => H+ + CMP + phosphatidylethanolamine (1-16:1, 2-16:1) in the endoplasmic reticulum membrane. ethanolaminephosphotransferase (1-16:1, 2-16:1), ER membrane (EC 2.7.8.1, 2.7.8.2), encoded by EPT1 [YHR123W]. PMID 22345606.
- S-adenosyl-L-methionine + phosphatidylethanolamine (1-16:1, 2-16:1) => H+ + S-adenosyl-L-homocysteine + phosphatidyl-N-methylethanolamine (1-16:1, 2-16:1) in the endoplasmic reticulum membrane. PE methyltransferase (1-16:1, 2-16:1), ER membrane (EC 2.1.1.17, 2.1.1.71), encoded by CHO2 [YGR157W]. PMID 22345606.
- S-adenosyl-L-methionine + phosphatidyl-N-methylethanolamine (1-16:1, 2-16:1) => H+ + S-adenosyl-L-homocysteine + phosphatidyl-N,N-dimethylethanolamine (1-16:1, 2-16:1) in the endoplasmic reticulum membrane. phosphatidyl-N-methylethanolamine methyltransferase (1-16:1, 2-16:1), ER membrane (EC 2.1.1.17, 2.1.1.71), encoded by OPI3 [YJR073C]. PMID 22345606.
- S-adenosyl-L-methionine + phosphatidyl-N,N-dimethylethanolamine (1-16:1, 2-16:1) => H+ + S-adenosyl-L-homocysteine + phosphatidylcholine (1-16:1, 2-16:1) in the endoplasmic reticulum membrane. phosphatidyl-N,N-dimethylethanolamine methyltransferase (1-16:1, 2-16:1), ER membrane (EC 2.1.1.17, 2.1.1.71), encoded by OPI3 [YJR073C]. PMID 22345606.
- H2O + phosphatidylcholine (1-16:1, 2-16:1) => H+ + palmitoleate + 1-acylglycerophosphocholine (16:1) in the endoplasmic reticulum membrane. PC phospholipase B (1-16:1, 2-16:1), ER membrane (EC 3.1.1.5), encoded by NTE1 [YML059C]. PMID 22345606.
- H2O + 1-acylglycerophosphocholine (16:1) => H+ + palmitoleate + sn-glycero-3-phosphocholine in the endoplasmic reticulum membrane. LPC phospholipase B (16:1), ER membrane (EC 3.1.1.5), encoded by NTE1 [YML059C]. PMID 22345606.
- diglyceride (1-18:0, 2-16:1) + CDP-ethanolamine => H+ + CMP + phosphatidylethanolamine (1-18:0, 2-16:1) in the endoplasmic reticulum membrane. ethanolaminephosphotransferase (1-18:0, 2-16:1), ER membrane (EC 2.7.8.1, 2.7.8.2), encoded by EPT1 [YHR123W]. PMID 22345606.
- S-adenosyl-L-methionine + phosphatidylethanolamine (1-18:0, 2-16:1) => H+ + S-adenosyl-L-homocysteine + phosphatidyl-N-methylethanolamine (1-18:0, 2-16:1) in the endoplasmic reticulum membrane. PE methyltransferase (1-18:0, 2-16:1), ER membrane (EC 2.1.1.17, 2.1.1.71), encoded by CHO2 [YGR157W]. PMID 22345606.
- S-adenosyl-L-methionine + phosphatidyl-N-methylethanolamine (1-18:0, 2-16:1) => H+ + S-adenosyl-L-homocysteine + phosphatidyl-N,N-dimethylethanolamine (1-18:0, 2-16:1) in the endoplasmic reticulum membrane. phosphatidyl-N-methylethanolamine methyltransferase (1-18:0, 2-16:1), ER membrane (EC 2.1.1.17, 2.1.1.71), encoded by OPI3 [YJR073C]. PMID 22345606.
- S-adenosyl-L-methionine + phosphatidyl-N,N-dimethylethanolamine (1-18:0, 2-16:1) => H+ + S-adenosyl-L-homocysteine + phosphatidylcholine (1-18:0, 2-16:1) in the endoplasmic reticulum membrane. phosphatidyl-N,N-dimethylethanolamine methyltransferase (1-18:0, 2-16:1), ER membrane (EC 2.1.1.17, 2.1.1.71), encoded by OPI3 [YJR073C]. PMID 22345606.
- H2O + phosphatidylcholine (1-18:0, 2-16:1) => H+ + palmitoleate + 1-acylglycerophosphocholine (18:0) in the endoplasmic reticulum membrane. PC phospholipase B (1-18:0, 2-16:1), ER membrane (EC 3.1.1.5), encoded by NTE1 [YML059C]. PMID 22345606.
- H2O + 1-acylglycerophosphocholine (18:0) => H+ + stearate + sn-glycero-3-phosphocholine in the endoplasmic reticulum membrane. LPC phospholipase B (18:0), ER membrane (EC 3.1.1.5), encoded by NTE1 [YML059C]. PMID 22345606.
- diglyceride (1-18:1, 2-16:1) + CDP-ethanolamine => H+ + CMP + phosphatidylethanolamine (1-18:1, 2-16:1) in the endoplasmic reticulum membrane. ethanolaminephosphotransferase (1-18:1, 2-16:1), ER membrane (EC 2.7.8.1, 2.7.8.2), encoded by EPT1 [YHR123W]. PMID 22345606.
- S-adenosyl-L-methionine + phosphatidylethanolamine (1-18:1, 2-16:1) => H+ + S-adenosyl-L-homocysteine + phosphatidyl-N-methylethanolamine (1-18:1, 2-16:1) in the endoplasmic reticulum membrane. PE methyltransferase (1-18:1, 2-16:1), ER membrane (EC 2.1.1.17, 2.1.1.71), encoded by CHO2 [YGR157W]. PMID 22345606.
- S-adenosyl-L-methionine + phosphatidyl-N-methylethanolamine (1-18:1, 2-16:1) => H+ + S-adenosyl-L-homocysteine + phosphatidyl-N,N-dimethylethanolamine (1-18:1, 2-16:1) in the endoplasmic reticulum membrane. phosphatidyl-N-methylethanolamine methyltransferase (1-18:1, 2-16:1), ER membrane (EC 2.1.1.17, 2.1.1.71), encoded by OPI3 [YJR073C]. PMID 22345606.
- S-adenosyl-L-methionine + phosphatidyl-N,N-dimethylethanolamine (1-18:1, 2-16:1) => H+ + S-adenosyl-L-homocysteine + phosphatidylcholine (1-18:1, 2-16:1) in the endoplasmic reticulum membrane. phosphatidyl-N,N-dimethylethanolamine methyltransferase (1-18:1, 2-16:1), ER membrane (EC 2.1.1.17, 2.1.1.71), encoded by OPI3 [YJR073C]. PMID 22345606.
- H2O + phosphatidylcholine (1-18:1, 2-16:1) => H+ + palmitoleate + 1-acylglycerophosphocholine (18:1) in the endoplasmic reticulum membrane. PC phospholipase B (1-18:1, 2-16:1), ER membrane (EC 3.1.1.5), encoded by NTE1 [YML059C]. PMID 22345606.
- H2O + 1-acylglycerophosphocholine (18:1) => H+ + oleate + sn-glycero-3-phosphocholine in the endoplasmic reticulum membrane. LPC phospholipase B (18:1), ER membrane (EC 3.1.1.5), encoded by NTE1 [YML059C]. PMID 22345606.
- diglyceride (1-16:0, 2-18:1) + CDP-ethanolamine => H+ + CMP + phosphatidylethanolamine (1-16:0, 2-18:1) in the endoplasmic reticulum membrane. ethanolaminephosphotransferase (1-16:0, 2-18:1), ER membrane (EC 2.7.8.1, 2.7.8.2), encoded by EPT1 [YHR123W]. PMID 22345606.
- S-adenosyl-L-methionine + phosphatidylethanolamine (1-16:0, 2-18:1) => H+ + S-adenosyl-L-homocysteine + phosphatidyl-N-methylethanolamine (1-16:0, 2-18:1) in the endoplasmic reticulum membrane. PE methyltransferase (1-16:0, 2-18:1), ER membrane (EC 2.1.1.17, 2.1.1.71), encoded by CHO2 [YGR157W]. PMID 22345606.
- S-adenosyl-L-methionine + phosphatidyl-N-methylethanolamine (1-16:0, 2-18:1) => H+ + S-adenosyl-L-homocysteine + phosphatidyl-N,N-dimethylethanolamine (1-16:0, 2-18:1) in the endoplasmic reticulum membrane. phosphatidyl-N-methylethanolamine methyltransferase (1-16:0, 2-18:1), ER membrane (EC 2.1.1.17, 2.1.1.71), encoded by OPI3 [YJR073C]. PMID 22345606.
- S-adenosyl-L-methionine + phosphatidyl-N,N-dimethylethanolamine (1-16:0, 2-18:1) => H+ + S-adenosyl-L-homocysteine + phosphatidylcholine (1-16:0, 2-18:1) in the endoplasmic reticulum membrane. phosphatidyl-N,N-dimethylethanolamine methyltransferase (1-16:0, 2-18:1), ER membrane (EC 2.1.1.17, 2.1.1.71), encoded by OPI3 [YJR073C]. PMID 22345606.
- H2O + phosphatidylcholine (1-16:0, 2-18:1) => H+ + oleate + 1-acylglycerophosphocholine (16:0) in the endoplasmic reticulum membrane. PC phospholipase B (1-16:0, 2-18:1), ER membrane (EC 3.1.1.5), encoded by NTE1 [YML059C]. PMID 22345606.
- diglyceride (1-16:1, 2-18:1) + CDP-ethanolamine => H+ + CMP + phosphatidylethanolamine (1-16:1, 2-18:1) in the endoplasmic reticulum membrane. ethanolaminephosphotransferase (1-16:1, 2-18:1), ER membrane (EC 2.7.8.1, 2.7.8.2), encoded by EPT1 [YHR123W]. PMID 22345606.
- S-adenosyl-L-methionine + phosphatidylethanolamine (1-16:1, 2-18:1) => H+ + S-adenosyl-L-homocysteine + phosphatidyl-N-methylethanolamine (1-16:1, 2-18:1) in the endoplasmic reticulum membrane. PE methyltransferase (1-16:1, 2-18:1), ER membrane (EC 2.1.1.17, 2.1.1.71), encoded by CHO2 [YGR157W]. PMID 22345606.
- S-adenosyl-L-methionine + phosphatidyl-N-methylethanolamine (1-16:1, 2-18:1) => H+ + S-adenosyl-L-homocysteine + phosphatidyl-N,N-dimethylethanolamine (1-16:1, 2-18:1) in the endoplasmic reticulum membrane. phosphatidyl-N-methylethanolamine methyltransferase (1-16:1, 2-18:1), ER membrane (EC 2.1.1.17, 2.1.1.71), encoded by OPI3 [YJR073C]. PMID 22345606.
- S-adenosyl-L-methionine + phosphatidyl-N,N-dimethylethanolamine (1-16:1, 2-18:1) => H+ + S-adenosyl-L-homocysteine + phosphatidylcholine (1-16:1, 2-18:1) in the endoplasmic reticulum membrane. phosphatidyl-N,N-dimethylethanolamine methyltransferase (1-16:1, 2-18:1), ER membrane (EC 2.1.1.17, 2.1.1.71), encoded by OPI3 [YJR073C]. PMID 22345606.
- H2O + phosphatidylcholine (1-16:1, 2-18:1) => H+ + oleate + 1-acylglycerophosphocholine (16:1) in the endoplasmic reticulum membrane. PC phospholipase B (1-16:1, 2-18:1), ER membrane (EC 3.1.1.5), encoded by NTE1 [YML059C]. PMID 22345606.
- diglyceride (1-18:0, 2-18:1) + CDP-ethanolamine => H+ + CMP + phosphatidylethanolamine (1-18:0, 2-18:1) in the endoplasmic reticulum membrane. ethanolaminephosphotransferase (1-18:0, 2-18:1), ER membrane (EC 2.7.8.1, 2.7.8.2), encoded by EPT1 [YHR123W]. PMID 22345606.
- S-adenosyl-L-methionine + phosphatidylethanolamine (1-18:0, 2-18:1) => H+ + S-adenosyl-L-homocysteine + phosphatidyl-N-methylethanolamine (1-18:0, 2-18:1) in the endoplasmic reticulum membrane. PE methyltransferase (1-18:0, 2-18:1), ER membrane (EC 2.1.1.17, 2.1.1.71), encoded by CHO2 [YGR157W]. PMID 22345606.
- S-adenosyl-L-methionine + phosphatidyl-N-methylethanolamine (1-18:0, 2-18:1) => H+ + S-adenosyl-L-homocysteine + phosphatidyl-N,N-dimethylethanolamine (1-18:0, 2-18:1) in the endoplasmic reticulum membrane. phosphatidyl-N-methylethanolamine methyltransferase (1-18:0, 2-18:1), ER membrane (EC 2.1.1.17, 2.1.1.71), encoded by OPI3 [YJR073C]. PMID 22345606.
- S-adenosyl-L-methionine + phosphatidyl-N,N-dimethylethanolamine (1-18:0, 2-18:1) => H+ + S-adenosyl-L-homocysteine + phosphatidylcholine (1-18:0, 2-18:1) in the endoplasmic reticulum membrane. phosphatidyl-N,N-dimethylethanolamine methyltransferase (1-18:0, 2-18:1), ER membrane (EC 2.1.1.17, 2.1.1.71), encoded by OPI3 [YJR073C]. PMID 22345606.
- H2O + phosphatidylcholine (1-18:0, 2-18:1) => H+ + oleate + 1-acylglycerophosphocholine (18:0) in the endoplasmic reticulum membrane. PC phospholipase B (1-18:0, 2-18:1), ER membrane (EC 3.1.1.5), encoded by NTE1 [YML059C]. PMID 22345606.
- diglyceride (1-18:1, 2-18:1) + CDP-ethanolamine => H+ + CMP + phosphatidylethanolamine (1-18:1, 2-18:1) in the endoplasmic reticulum membrane. ethanolaminephosphotransferase (1-18:1, 2-18:1), ER membrane (EC 2.7.8.1, 2.7.8.2), encoded by EPT1 [YHR123W]. PMID 22345606.
- S-adenosyl-L-methionine + phosphatidylethanolamine (1-18:1, 2-18:1) => H+ + S-adenosyl-L-homocysteine + phosphatidyl-N-methylethanolamine (1-18:1, 2-18:1) in the endoplasmic reticulum membrane. PE methyltransferase (1-18:1, 2-18:1), ER membrane (EC 2.1.1.17, 2.1.1.71), encoded by CHO2 [YGR157W]. PMID 22345606.
- S-adenosyl-L-methionine + phosphatidyl-N-methylethanolamine (1-18:1, 2-18:1) => H+ + S-adenosyl-L-homocysteine + phosphatidyl-N,N-dimethylethanolamine (1-18:1, 2-18:1) in the endoplasmic reticulum membrane. phosphatidyl-N-methylethanolamine methyltransferase (1-18:1, 2-18:1), ER membrane (EC 2.1.1.17, 2.1.1.71), encoded by OPI3 [YJR073C]. PMID 22345606.
- S-adenosyl-L-methionine + phosphatidyl-N,N-dimethylethanolamine (1-18:1, 2-18:1) => H+ + S-adenosyl-L-homocysteine + phosphatidylcholine (1-18:1, 2-18:1) in the endoplasmic reticulum membrane. phosphatidyl-N,N-dimethylethanolamine methyltransferase (1-18:1, 2-18:1), ER membrane (EC 2.1.1.17, 2.1.1.71), encoded by OPI3 [YJR073C]. PMID 22345606.
- H2O + phosphatidylcholine (1-18:1, 2-18:1) => H+ + oleate + 1-acylglycerophosphocholine (18:1) in the endoplasmic reticulum membrane. PC phospholipase B (1-18:1, 2-18:1), ER membrane (EC 3.1.1.5), encoded by NTE1 [YML059C]. PMID 22345606.
- diglyceride (1-16:0, 2-16:1) + CDP-choline => H+ + CMP + phosphatidylcholine (1-16:0, 2-16:1) in the endoplasmic reticulum membrane. cholinephosphotransferase (1-16:0, 2-16:1), ER membrane (EC 2.7.8.1, 2.7.8.2), encoded by EPT1 [YHR123W] or CPT1 [YNL130C]. PMID 22345606.
- diglyceride (1-16:1, 2-16:1) + CDP-choline => H+ + CMP + phosphatidylcholine (1-16:1, 2-16:1) in the endoplasmic reticulum membrane. cholinephosphotransferase (1-16:1, 2-16:1), ER membrane (EC 2.7.8.1, 2.7.8.2), encoded by EPT1 [YHR123W] or CPT1 [YNL130C]. PMID 22345606.
- diglyceride (1-18:0, 2-16:1) + CDP-choline => H+ + CMP + phosphatidylcholine (1-18:0, 2-16:1) in the endoplasmic reticulum membrane. cholinephosphotransferase (1-18:0, 2-16:1), ER membrane (EC 2.7.8.1, 2.7.8.2), encoded by EPT1 [YHR123W] or CPT1 [YNL130C]. PMID 22345606.
- diglyceride (1-18:1, 2-16:1) + CDP-choline => H+ + CMP + phosphatidylcholine (1-18:1, 2-16:1) in the endoplasmic reticulum membrane. cholinephosphotransferase (1-18:1, 2-16:1), ER membrane (EC 2.7.8.1, 2.7.8.2), encoded by EPT1 [YHR123W] or CPT1 [YNL130C]. PMID 22345606.
- diglyceride (1-16:0, 2-18:1) + CDP-choline => H+ + CMP + phosphatidylcholine (1-16:0, 2-18:1) in the endoplasmic reticulum membrane. cholinephosphotransferase (1-16:0, 2-18:1), ER membrane (EC 2.7.8.1, 2.7.8.2), encoded by EPT1 [YHR123W] or CPT1 [YNL130C]. PMID 22345606.
- diglyceride (1-16:1, 2-18:1) + CDP-choline => H+ + CMP + phosphatidylcholine (1-16:1, 2-18:1) in the endoplasmic reticulum membrane. cholinephosphotransferase (1-16:1, 2-18:1), ER membrane (EC 2.7.8.1, 2.7.8.2), encoded by EPT1 [YHR123W] or CPT1 [YNL130C]. PMID 22345606.
- diglyceride (1-18:0, 2-18:1) + CDP-choline => H+ + CMP + phosphatidylcholine (1-18:0, 2-18:1) in the endoplasmic reticulum membrane. cholinephosphotransferase (1-18:0, 2-18:1), ER membrane (EC 2.7.8.1, 2.7.8.2), encoded by EPT1 [YHR123W] or CPT1 [YNL130C]. PMID 22345606.
- diglyceride (1-18:1, 2-18:1) + CDP-choline => H+ + CMP + phosphatidylcholine (1-18:1, 2-18:1) in the endoplasmic reticulum membrane. cholinephosphotransferase (1-18:1, 2-18:1), ER membrane (EC 2.7.8.1, 2.7.8.2), encoded by EPT1 [YHR123W] or CPT1 [YNL130C]. PMID 22345606.
- phosphatidylcholine (1-16:0, 2-16:1) + H2O => H+ + 1-acylglycerophosphocholine (16:0) + palmitoleate in the cell envelope. PC phospholipase B (1-16:0, 2-16:1), cell envelope (EC 3.1.1.5), encoded by PLB1 [YMR008C]. PMID 22345606.
- H2O + 1-acylglycerophosphocholine (16:0) => H+ + sn-glycero-3-phosphocholine + palmitate in the cell envelope. LPC phospholipase B (16:0), cell envelope (EC 3.1.1.5), encoded by PLB1 [YMR008C]. PMID 22345606.
- H2O + phosphatidylcholine (1-16:1, 2-16:1) => H+ + palmitoleate + 1-acylglycerophosphocholine (16:1) in the cell envelope. PC phospholipase B (1-16:1, 2-16:1), cell envelope (EC 3.1.1.5), encoded by PLB1 [YMR008C]. PMID 22345606.
- H2O + 1-acylglycerophosphocholine (16:1) => H+ + sn-glycero-3-phosphocholine + palmitoleate in the cell envelope. LPC phospholipase B (16:1), cell envelope (EC 3.1.1.5), encoded by PLB1 [YMR008C]. PMID 22345606.
- H2O + phosphatidylcholine (1-18:0, 2-16:1) => H+ + palmitoleate + 1-acylglycerophosphocholine (18:0) in the cell envelope. PC phospholipase B (1-18:0, 2-16:1), cell envelope (EC 3.1.1.5), encoded by PLB1 [YMR008C]. PMID 22345606.
- H2O + 1-acylglycerophosphocholine (18:0) => H+ + sn-glycero-3-phosphocholine + stearate in the cell envelope. LPC phospholipase B (18:0), cell envelope (EC 3.1.1.5), encoded by PLB1 [YMR008C]. PMID 22345606.
- H2O + phosphatidylcholine (1-18:1, 2-16:1) => H+ + palmitoleate + 1-acylglycerophosphocholine (18:1) in the cell envelope. PC phospholipase B (1-18:1, 2-16:1), cell envelope (EC 3.1.1.5), encoded by PLB1 [YMR008C]. PMID 22345606.
- H2O + 1-acylglycerophosphocholine (18:1) => H+ + sn-glycero-3-phosphocholine + oleate in the cell envelope. LPC phospholipase B (18:1), cell envelope (EC 3.1.1.5), encoded by PLB1 [YMR008C]. PMID 22345606.
- H2O + phosphatidylcholine (1-16:0, 2-18:1) => H+ + 1-acylglycerophosphocholine (16:0) + oleate in the cell envelope. PC phospholipase B (1-16:0, 2-18:1), cell envelope (EC 3.1.1.5), encoded by PLB1 [YMR008C]. PMID 22345606.
- H2O + phosphatidylcholine (1-16:1, 2-18:1) => H+ + 1-acylglycerophosphocholine (16:1) + oleate in the cell envelope. PC phospholipase B (1-16:1, 2-18:1), cell envelope (EC 3.1.1.5), encoded by PLB1 [YMR008C]. PMID 22345606.
- H2O + phosphatidylcholine (1-18:0, 2-18:1) => H+ + 1-acylglycerophosphocholine (18:0) + oleate in the cell envelope. PC phospholipase B (1-18:0, 2-18:1), cell envelope (EC 3.1.1.5), encoded by PLB1 [YMR008C]. PMID 22345606.
- H2O + phosphatidylcholine (1-18:1, 2-18:1) => H+ + 1-acylglycerophosphocholine (18:1) + oleate in the cell envelope. PC phospholipase B (1-18:1, 2-18:1), cell envelope (EC 3.1.1.5), encoded by PLB1 [YMR008C]. PMID 22345606.
- H2O + phosphatidylethanolamine (1-16:0, 2-16:1) => H+ + palmitoleate + 1-acylglycerophosphoethanolamine (16:0) in the cell envelope. PE phospholipase B (1-16:0, 2-16:1), cell envelope (EC 3.1.1.5), encoded by PLB2 [YMR006C] or PLB1 [YMR008C]. PMID 22345606.
- H2O + 1-acylglycerophosphoethanolamine (16:0) => H+ + palmitate + sn-glycero-3-phosphoethanolamine in the cell envelope. LPE phospholipase B (16:0), cell envelope (EC 3.1.1.5), encoded by PLB2 [YMR006C] or PLB1 [YMR008C]. PMID 22345606.
- H2O + phosphatidylethanolamine (1-16:1, 2-16:1) => H+ + palmitoleate + 1-acylglycerophosphoethanolamine (16:1) in the cell envelope. PE phospholipase B (1-16:1, 2-16:1), cell envelope (EC 3.1.1.5), encoded by PLB2 [YMR006C] or PLB1 [YMR008C]. PMID 22345606.
- H2O + 1-acylglycerophosphoethanolamine (16:1) => H+ + palmitoleate + sn-glycero-3-phosphoethanolamine in the cell envelope. LPE phospholipase B (16:1), cell envelope (EC 3.1.1.5), encoded by PLB2 [YMR006C] or PLB1 [YMR008C]. PMID 22345606.
- H2O + phosphatidylethanolamine (1-18:0, 2-16:1) => H+ + palmitoleate + 1-acylglycerophosphoethanolamine (18:0) in the cell envelope. PE phospholipase B (1-18:0, 2-16:1), cell envelope (EC 3.1.1.5), encoded by PLB2 [YMR006C] or PLB1 [YMR008C]. PMID 22345606.
- H2O + 1-acylglycerophosphoethanolamine (18:0) => H+ + stearate + sn-glycero-3-phosphoethanolamine in the cell envelope. LPE phospholipase B (18:0), cell envelope (EC 3.1.1.5), encoded by PLB2 [YMR006C] or PLB1 [YMR008C]. PMID 22345606.
- H2O + phosphatidylethanolamine (1-18:1, 2-16:1) => H+ + palmitoleate + 1-acylglycerophosphoethanolamine (18:1) in the cell envelope. PE phospholipase B (1-18:1, 2-16:1), cell envelope (EC 3.1.1.5), encoded by PLB2 [YMR006C] or PLB1 [YMR008C]. PMID 22345606.
- H2O + 1-acylglycerophosphoethanolamine (18:1) => H+ + oleate + sn-glycero-3-phosphoethanolamine in the cell envelope. LPE phospholipase B (18:1), cell envelope (EC 3.1.1.5), encoded by PLB2 [YMR006C] or PLB1 [YMR008C]. PMID 22345606.
- H2O + phosphatidylethanolamine (1-16:0, 2-18:1) => H+ + oleate + 1-acylglycerophosphoethanolamine (16:0) in the cell envelope. PE phospholipase B (1-16:0, 2-18:1), cell envelope (EC 3.1.1.5), encoded by PLB2 [YMR006C] or PLB1 [YMR008C]. PMID 22345606.
- H2O + phosphatidylethanolamine (1-16:1, 2-18:1) => H+ + oleate + 1-acylglycerophosphoethanolamine (16:1) in the cell envelope. PE phospholipase B (1-16:1, 2-18:1), cell envelope (EC 3.1.1.5), encoded by PLB2 [YMR006C] or PLB1 [YMR008C]. PMID 22345606.
- H2O + phosphatidylethanolamine (1-18:0, 2-18:1) => H+ + oleate + 1-acylglycerophosphoethanolamine (18:0) in the cell envelope. PE phospholipase B (1-18:0, 2-18:1), cell envelope (EC 3.1.1.5), encoded by PLB2 [YMR006C] or PLB1 [YMR008C]. PMID 22345606.
- H2O + phosphatidylethanolamine (1-18:1, 2-18:1) => H+ + oleate + 1-acylglycerophosphoethanolamine (18:1) in the cell envelope. PE phospholipase B (1-18:1, 2-18:1), cell envelope (EC 3.1.1.5), encoded by PLB2 [YMR006C] or PLB1 [YMR008C]. PMID 22345606.
- H2O + phosphatidyl-L-serine (1-16:0, 2-16:1) => H+ + palmitoleate + 1-acylglycerophosphoserine (16:0) in the cell envelope. PS phospholipase B (1-16:0, 2-16:1), cell envelope (EC 3.1.1.5), encoded by PLB2 [YMR006C] or PLB3 [YOL011W]. PMID 22345606.
- H2O + 1-acylglycerophosphoserine (16:0) => H+ + palmitate + sn-glycero-3-phosphoserine in the cell envelope. LPS phospholipase B (16:0), cell envelope (EC 3.1.1.5), encoded by PLB2 [YMR006C] or PLB3 [YOL011W]. PMID 22345606.
- H2O + phosphatidyl-L-serine (1-16:1, 2-16:1) => H+ + palmitoleate + 1-acylglycerophosphoserine (16:1) in the cell envelope. PS phospholipase B (1-16:1, 2-16:1), cell envelope (EC 3.1.1.5), encoded by PLB2 [YMR006C] or PLB3 [YOL011W]. PMID 22345606.
- H2O + 1-acylglycerophosphoserine (16:1) => H+ + palmitoleate + sn-glycero-3-phosphoserine in the cell envelope. LPS phospholipase B (16:1), cell envelope (EC 3.1.1.5), encoded by PLB2 [YMR006C] or PLB3 [YOL011W]. PMID 22345606.
- H2O + phosphatidyl-L-serine (1-18:0, 2-16:1) => H+ + palmitoleate + 1-acylglycerophosphoserine (18:0) in the cell envelope. PS phospholipase B (1-18:0, 2-16:1), cell envelope (EC 3.1.1.5), encoded by PLB2 [YMR006C] or PLB3 [YOL011W]. PMID 22345606.
- H2O + 1-acylglycerophosphoserine (18:0) => H+ + stearate + sn-glycero-3-phosphoserine in the cell envelope. LPS phospholipase B (18:0), cell envelope (EC 3.1.1.5), encoded by PLB2 [YMR006C] or PLB3 [YOL011W]. PMID 22345606.
- H2O + phosphatidyl-L-serine (1-18:1, 2-16:1) => H+ + palmitoleate + 1-acylglycerophosphoserine (18:1) in the cell envelope. PS phospholipase B (1-18:1, 2-16:1), cell envelope (EC 3.1.1.5), encoded by PLB2 [YMR006C] or PLB3 [YOL011W]. PMID 22345606.
- H2O + 1-acylglycerophosphoserine (18:1) => H+ + oleate + sn-glycero-3-phosphoserine in the cell envelope. LPS phospholipase B (18:1), cell envelope (EC 3.1.1.5), encoded by PLB2 [YMR006C] or PLB3 [YOL011W]. PMID 22345606.
- H2O + phosphatidyl-L-serine (1-16:0, 2-18:1) => H+ + oleate + 1-acylglycerophosphoserine (16:0) in the cell envelope. PS phospholipase B (1-16:0, 2-18:1), cell envelope (EC 3.1.1.5), encoded by PLB2 [YMR006C] or PLB3 [YOL011W]. PMID 22345606.
- H2O + phosphatidyl-L-serine (1-16:1, 2-18:1) => H+ + oleate + 1-acylglycerophosphoserine (16:1) in the cell envelope. PS phospholipase B (1-16:1, 2-18:1), cell envelope (EC 3.1.1.5), encoded by PLB2 [YMR006C] or PLB3 [YOL011W]. PMID 22345606.
- H2O + phosphatidyl-L-serine (1-18:0, 2-18:1) => H+ + oleate + 1-acylglycerophosphoserine (18:0) in the cell envelope. PS phospholipase B (1-18:0, 2-18:1), cell envelope (EC 3.1.1.5), encoded by PLB2 [YMR006C] or PLB3 [YOL011W]. PMID 22345606.
- H2O + phosphatidyl-L-serine (1-18:1, 2-18:1) => H+ + oleate + 1-acylglycerophosphoserine (18:1) in the cell envelope. PS phospholipase B (1-18:1, 2-18:1), cell envelope (EC 3.1.1.5), encoded by PLB2 [YMR006C] or PLB3 [YOL011W]. PMID 22345606.
- 1-phosphatidyl-1D-myo-inositol (1-16:0, 2-16:1) + H2O => H+ + palmitoleate + 1-acylglycerophosphoinositol (16:0) in the cell envelope. PI phospholipase B (1-16:0, 2-16:1), cell envelope (EC 3.1.1.5), encoded by PLB3 [YOL011W]. PMID 22345606.
- H2O + 1-acylglycerophosphoinositol (16:0) => 2 H+ + palmitate + 1-(sn-glycero-3-phospho)-1D-myo-inositol in the cell envelope. LPI phospholipase B (16:0), cell envelope (EC 3.1.1.5), encoded by PLB3 [YOL011W]. PMID 22345606. model.S(600,1752) curated (PR #222)
- 1-phosphatidyl-1D-myo-inositol (1-16:1, 2-16:1) + H2O => H+ + palmitoleate + 1-acylglycerophosphoinositol (16:1) in the cell envelope. PI phospholipase B (1-16:1, 2-16:1), cell envelope (EC 3.1.1.5), encoded by PLB3 [YOL011W]. PMID 22345606.
- H2O + 1-acylglycerophosphoinositol (16:1) => 2 H+ + palmitoleate + 1-(sn-glycero-3-phospho)-1D-myo-inositol in the cell envelope. LPI phospholipase B (16:1), cell envelope (EC 3.1.1.5), encoded by PLB3 [YOL011W]. PMID 22345606. model.S(600,1753) curated (PR #222)
- 1-phosphatidyl-1D-myo-inositol (1-18:0, 2-16:1) + H2O => H+ + palmitoleate + 1-acylglycerophosphoinositol (18:0) in the cell envelope. PI phospholipase B (1-18:0, 2-16:1), cell envelope (EC 3.1.1.5), encoded by PLB3 [YOL011W]. PMID 22345606.
- H2O + 1-acylglycerophosphoinositol (18:0) => 2 H+ + stearate + 1-(sn-glycero-3-phospho)-1D-myo-inositol in the cell envelope. LPI phospholipase B (18:0), cell envelope (EC 3.1.1.5), encoded by PLB3 [YOL011W]. PMID 22345606. model.S(600,1754) curated (PR #222)
- 1-phosphatidyl-1D-myo-inositol (1-18:1, 2-16:1) + H2O => H+ + palmitoleate + 1-acylglycerophosphoinositol (18:1) in the cell envelope. PI phospholipase B (1-18:1, 2-16:1), cell envelope (EC 3.1.1.5), encoded by PLB3 [YOL011W]. PMID 22345606.
- H2O + 1-acylglycerophosphoinositol (18:1) => 2 H+ + oleate + 1-(sn-glycero-3-phospho)-1D-myo-inositol in the cell envelope. LPI phospholipase B (18:1), cell envelope (EC 3.1.1.5), encoded by PLB3 [YOL011W]. PMID 22345606. model.S(600,1755) curated (PR #222)
- 1-phosphatidyl-1D-myo-inositol (1-16:0, 2-18:1) + H2O => H+ + oleate + 1-acylglycerophosphoinositol (16:0) in the cell envelope. PI phospholipase B (1-16:0, 2-18:1), cell envelope (EC 3.1.1.5), encoded by PLB3 [YOL011W]. PMID 22345606.
- 1-phosphatidyl-1D-myo-inositol (1-16:1, 2-18:1) + H2O => H+ + oleate + 1-acylglycerophosphoinositol (16:1) in the cell envelope. PI phospholipase B (1-16:1, 2-18:1), cell envelope (EC 3.1.1.5), encoded by PLB3 [YOL011W]. PMID 22345606.
- 1-phosphatidyl-1D-myo-inositol (1-18:0, 2-18:1) + H2O => H+ + oleate + 1-acylglycerophosphoinositol (18:0) in the cell envelope. PI phospholipase B (1-18:0, 2-18:1), cell envelope (EC 3.1.1.5), encoded by PLB3 [YOL011W]. PMID 22345606.
- 1-phosphatidyl-1D-myo-inositol (1-18:1, 2-18:1) + H2O => H+ + oleate + 1-acylglycerophosphoinositol (18:1) in the cell envelope. PI phospholipase B (1-18:1, 2-18:1), cell envelope (EC 3.1.1.5), encoded by PLB3 [YOL011W]. PMID 22345606.
- H+ + phosphatidylcholine (1-16:0, 2-16:1) + H2O => choline + phosphatidate (1-16:0, 2-16:1) in the cell envelope. PC phospholipase D (1-16:0, 2-16:1), cell envelope (EC 3.1.4.4), encoded by SPO14 [YKR031C]. PMID 22345606. model.S(600,1778) curated (PR #222)
- H+ + H2O + phosphatidylcholine (1-16:1, 2-16:1) => choline + phosphatidate (1-16:1, 2-16:1) in the cell envelope. PC phospholipase D (1-16:1, 2-16:1), cell envelope (EC 3.1.4.4), encoded by SPO14 [YKR031C]. PMID 22345606. model.S(600,1779) curated (PR #222)
- H+ + H2O + phosphatidylcholine (1-18:0, 2-16:1) => choline + phosphatidate (1-18:0, 2-16:1) in the cell envelope. PC phospholipase D (1-18:0, 2-16:1), cell envelope (EC 3.1.4.4), encoded by SPO14 [YKR031C]. PMID 22345606. model.S(600,1780) curated (PR #222)
- H+ + H2O + phosphatidylcholine (1-18:1, 2-16:1) => choline + phosphatidate (1-18:1, 2-16:1) in the cell envelope. PC phospholipase D (1-18:1, 2-16:1), cell envelope (EC 3.1.4.4), encoded by SPO14 [YKR031C]. PMID 22345606. model.S(600,1781) curated (PR #222)
- H+ + H2O + phosphatidylcholine (1-16:0, 2-18:1) => choline + phosphatidate (1-16:0, 2-18:1) in the cell envelope. PC phospholipase D (1-16:0, 2-18:1), cell envelope (EC 3.1.4.4), encoded by SPO14 [YKR031C]. PMID 22345606. model.S(600,1782) curated (PR #222)
- H+ + H2O + phosphatidylcholine (1-16:1, 2-18:1) => choline + phosphatidate (1-16:1, 2-18:1) in the cell envelope. PC phospholipase D (1-16:1, 2-18:1), cell envelope (EC 3.1.4.4), encoded by SPO14 [YKR031C]. PMID 22345606. model.S(600,1783) curated (PR #222)
- H+ + H2O + phosphatidylcholine (1-18:0, 2-18:1) => choline + phosphatidate (1-18:0, 2-18:1) in the cell envelope. PC phospholipase D (1-18:0, 2-18:1), cell envelope (EC 3.1.4.4), encoded by SPO14 [YKR031C]. PMID 22345606. model.S(600,1784) curated (PR #222)
- H+ + H2O + phosphatidylcholine (1-18:1, 2-18:1) => choline + phosphatidate (1-18:1, 2-18:1) in the cell envelope. PC phospholipase D (1-18:1, 2-18:1), cell envelope (EC 3.1.4.4), encoded by SPO14 [YKR031C]. PMID 22345606. model.S(600,1785) curated (PR #222)
- H2O + 1-oleoyl-sn-glycerol => glycerol + H+ + oleate in the cytoplasm. Putative esterase YMR210W (EC 3.1.1.-), encoded by MGL2 [YMR210W]. added after new annotation (PR #142)
- FAD + glycerol 3-phosphate + H+ => dihydroxyacetone phosphate + FADH2 in the mitochondrion. glycerol-3-phosphate dehydrogenase (fad) (EC 1.1.5.3), encoded by GUT2 [YIL155C]. model.S(606,384) curated (PR #222)
- dihydroxyacetone phosphate + H+ + NADH => glycerol 3-phosphate + NAD in the mitochondrion. glycerol-3-phosphate dehydrogenase (NAD) (EC 1.1.1.8), encoded by GPD2 [YOL059W].

Subsystem: Glycerophospholipid metabolism